One subsystem of Core_model_1_0_0_alpha (Subasree514/Flux_Simulations), a genome-scale metabolic model of an organism or community that the file does not name: 3 reactions.

1. PGLYCDEHYDROG-RXN:Phosphoglycerate dehydrogenase, EC 1.1.1.95
   NAD + 3-Phosphoglycerate <-> H+ + NADH + 3-P-HYDROXYPYRUVATE  (plastid)

2. PSERTRANSAM-RXN:Phosphoserine aminotransferase, EC 2.6.1.52
   L-Glutamate + 3-P-HYDROXYPYRUVATE <-> 3-P-SERINE + 2-KETOGLUTARATE  (plastid)

3. RXN0-5114:NIL, EC 3.1.3.3
   3-P-SERINE + H2O -> L-Serine + Pi  (plastid)

Subsystem: serinebiosynthesis